Path2Models BMID000000142425: Linoleic acid metabolism
Organism: Calothrix sp. PCC 6303
1 reaction and 1 gene.
The model assigns no subsystems; reactions are grouped by the KEGG pathway of their KEGG reaction, so a group may be only a fragment of its pathway. Arrows are two-way because the pipeline did not curate directions.

1. Linoleoyl-CoA,hydrogen-donor:oxygen oxidoreductase (MNXR60361_i), EC 1.14.19.-, 1.14.19.3
   2 H2O + gamma-linolenate + an oxidized electron acceptor ⇌ AH2 + linoleate + dioxygen  (intracellular)
   Genes: Cal6303_1445